A KEGG organism pathway
Organism: Acetobacterium carbinolicum (Prokaryotes > Bacteria > Clostridia > Acetobacterium)
Derived from the reference map by orthology, which does not show that the pathway is active here.
Only part of this genome's gene assignments is listed here.

[Reactions]
Xanthosine 5'-phosphate => GMP. ATP + Xanthosine 5'-phosphate + Ammonia <=> AMP + Diphosphate + GMP (R01230, EC 6.3.5.2). Catalysed by GMP synthase (glutamine-hydrolysing): guaA (ACIZ62_03015).
Xanthosine 5'-phosphate => GMP. ATP + Xanthosine 5'-phosphate + L-Glutamine + H2O <=> AMP + Diphosphate + GMP + L-Glutamate (R01231, EC 6.3.5.2). Catalysed by GMP synthase (glutamine-hydrolysing): guaA.
Hypoxanthine => IMP. IMP + Diphosphate <=> Hypoxanthine + 5-Phospho-alpha-D-ribose 1-diphosphate (R01132, EC 2.4.2.8). Catalysed by hypoxanthine phosphoribosyltransferase: hpt (ACIZ62_02890).
Guanine => GMP. GMP + Diphosphate <=> Guanine + 5-Phospho-alpha-D-ribose 1-diphosphate (R01229, EC 2.4.2.8). Catalysed by hypoxanthine phosphoribosyltransferase: hpt.
dCTP => dUTP. dCTP + H2O <=> dUTP + Ammonia (R02325, EC 3.5.4.13). Catalysed by dCTP deaminase: dcd (ACIZ62_13225).
Xanthine => Xanthosine 5'-phosphate. Xanthosine 5'-phosphate + Diphosphate <=> Xanthine + 5-Phospho-alpha-D-ribose 1-diphosphate (R02142, EC 2.4.2.8). Catalysed by hypoxanthine phosphoribosyltransferase: hpt.

The pathway described above: Nucleotide metabolism - Acetobacterium carbinolicum
KEGG pathway acag01232
Class: Pathway map
